Peptidoglycan biosynthesis in an organism or community that the file does not name
Subsystem of Cetobacterium_A_sp__NWS_MAG_00009__testmultiplegenomes_RAST_fbamodel_SEED_model (TheMEMOLab/SalmonMicrobialGenomeAtlas_SMGA), a genome-scale metabolic model of an organism or community that the file does not name. It holds 5 reactions and 2 genes.
The model file names no subsystems; reactions are grouped by the subsystem or pathway that their identifiers have in BiGG, VMH, KEGG or MetaCyc, so a group may be only a fragment of its pathway.

- UDP-N-acetylglucosamine + MurAc(oyl-L-Ala-D-gamma-Glu-L-Lys-D-Ala-D-Ala)-diphospho- undecaprenol <-> UDP + Undecaprenyl-diphospho-N-acetylmuramoyl-(N-acetylglucosamine)-L-alanyl-gamma-D-glutamyl-L-lysyl-D-alanyl-D-alanine in the cytosol_0. UDP N acetyl D glucosamine N acetyl alpha D muramyloyl L Ala gamma D Glu L Lys D Ala D Ala diphosphoundecaprenol 4 beta N acetylglucosaminlytransferase (EC 2.4.1.227), encoded by Cetobacterium_A_sp._NWS_MAG_00009__testmultiplegenomes.RAST.CDS.340.
- ATP + Ala-Ala + UDP-N-acetylmuramoyl-L-alanyl-gamma-D-glutamyl-L-lysine -> ADP + Phosphate + H+ + UDPMurAc(oyl-L-Ala-D-gamma-Glu-L-Lys-D-Ala-D-Ala) in the cytosol_0. UDP-N-acetylmuramoyl-L-alanyl-D-glutamyl-L-lysine:alanyl-D-alanine (EC 6.3.2.10), encoded by Cetobacterium_A_sp._NWS_MAG_00009__testmultiplegenomes.RAST.CDS.199.
- H2O + Bactoprenyl diphosphate -> 2 H+ + Undecaprenylphosphate + Phosphate in the cytosol_0. Undecaprenyl-diphosphate phosphohydrolase (EC 3.6.1.27), encoded by unknown gene.
- UDP-N-acetylmuramoyl-L-alanyl-D-glutamyl-6-carboxy-L-lysyl-D-alanyl- D-alanine + Undecaprenylphosphate -> Undecaprenyl-diphospho-N-acetylmuramoyl-L-alanyl-D-glutamyl-meso-2-6-diaminopimeloyl-D-alanyl-D-alanine + UMP in the cytosol_0. UDP N acetylmuramoyl L alanyl gamma D glutamyl meso 2 6 diaminopimeloyl D alanyl D alanine undecaprenyl phosphate phospho N acetylmuramoyl pentapeptide transferase (EC 2.7.8.13), encoded by unknown gene.
- UDP-N-acetylglucosamine + Undecaprenyl-diphospho-N-acetylmuramoyl-L-alanyl-D-glutamyl-meso-2-6-diaminopimeloyl-D-alanyl-D-alanine <-> UDP + Undecaprenyl-diphospho-N-acetylmuramoyl--N-acetylglucosamine-L-ala-D-glu-meso-2-6-diaminopimeloyl-D-ala-D-ala in the cytosol_0. UDP N acetyl D glucosamine undecaprenyl diphospho N acetylmuramoyl L alanyl gamma D glutamyl meso 2 6 diaminopimeloyl D alanyl D alanine 4 beta N acetylglucosaminlytransferase (EC 2.4.1.227), encoded by Cetobacterium_A_sp._NWS_MAG_00009__testmultiplegenomes.RAST.CDS.340.

Genes: Cetobacterium_A_sp._NWS_MAG_00009__testmultiplegenomes.RAST.CDS.340, Cetobacterium_A_sp._NWS_MAG_00009__testmultiplegenomes.RAST.CDS.199